One subsystem of EMBL GEMs Lagierella massiliensis SIT14, a genome-scale metabolic model of Lagierella massiliensis SIT14: 9 reactions and 7 genes.
The model file names no subsystems; reactions are grouped by the subsystem or pathway that their identifiers have in BiGG, VMH, KEGG or MetaCyc, so a group may be only a fragment of its pathway.

- D-Glucose 6-phosphate <-> Beta D glucose 6 phosphate in the cytosol. Glucose 6 phosphate isomerase (EC 5.3.1.9), encoded by WP_055079418.1.
- 6-Phospho-D-gluconate + NADP+ -> CO2 + NADPH + D-Ribulose 5-phosphate in the cytosol. Phosphogluconate dehydrogenase (EC 1.1.1.44), encoded by WP_055078398.1.
- D-Ribulose 5-phosphate <-> D-Xylulose 5-phosphate in the cytosol. Ribulose 5-phosphate 3-epimerase (EC 5.1.3.1), encoded by WP_055079100.1.
- Alpha-D-Ribose 5-phosphate + D-Xylulose 5-phosphate <-> Glyceraldehyde 3-phosphate + Sedoheptulose 7-phosphate in the cytosol. Transketolase (EC 2.2.1.1), encoded by WP_055079349.1.
- Glyceraldehyde 3-phosphate + Sedoheptulose 7-phosphate <-> D-Erythrose 4-phosphate + D-Fructose 6-phosphate in the cytosol. Transaldolase (EC 2.2.1.2), encoded by WP_055079391.1.
- D-Erythrose 4-phosphate + D-Xylulose 5-phosphate <-> D-Fructose 6-phosphate + Glyceraldehyde 3-phosphate in the cytosol. Transketolase (EC 2.2.1.1), encoded by WP_055079349.1.
- ATP + Sedoheptulose 7-phosphate -> ADP + H+ + Sedoheptulose 1,7-bisphosphate in the cytosol. Phosphofructokinase (s7p) (EC 2.7.1.11), encoded by WP_055078417.1.
- H2O + Sedoheptulose 1,7-bisphosphate -> Phosphate + Sedoheptulose 7-phosphate in the cytosol. Sedoheptulose-bisphosphatase (EC 3.1.3.37), no gene assigned.
- Alpha-D-Ribose 5-phosphate <-> D-Ribulose 5-phosphate in the cytosol. Ribose-5-phosphate isomerase (EC 5.3.1.6), encoded by WP_055078419.1.

Genes: WP_055079418.1, WP_055078398.1, WP_055078417.1, WP_055079100.1, WP_055078419.1, WP_055079391.1, WP_055079349.1

Subsystem: Pentose phosphate pathway